One subsystem of Pseudomonas_aeruginosa_H47921_SEED_model (liaochen1988/Source_code_for_Pseudomonas_Metabolomics_Paper), a genome-scale metabolic model of Pseudomonas aeruginosa: 19 reactions and 19 genes.
The model file names no subsystems; reactions are grouped by the subsystem or pathway that their identifiers have in BiGG, VMH, KEGG or MetaCyc, so a group may be only a fragment of its pathway.

- NAD + (S)-3-Hydroxyhexadecanoyl-CoA <=> NADH + H+ + 3-Oxopalmitoyl-CoA in the cytosol_0. (S)-3-Hydroxyhexadecanoyl-CoA:NAD+ oxidoreductase (EC 1.1.1.211, 1.1.1.35), encoded by (unknown gene and (fig|287.6621.peg.3954 or fig|287.6621.peg.2811 or fig|287.6621.peg.3842 or fig|287.6621.peg.2140 or fig|287.6621.peg.6041)) or (fig|287.6621.peg.6041 or fig|287.6621.peg.2140 or fig|287.6621.peg.3842 or fig|287.6621.peg.3954 or fig|287.6621.peg.2811).
- Acetyl-CoA + Myristoyl-CoA <=> CoA + 3-Oxopalmitoyl-CoA in the cytosol_0. myristoyl-CoA:acetylCoA C-myristoyltransferase (EC 2.3.1.155, 2.3.1.16), encoded by fig|287.6621.peg.1174 or fig|287.6621.peg.2141 or fig|287.6621.peg.2484 or fig|287.6621.peg.3843 or fig|287.6621.peg.2812 or fig|287.6621.peg.5601 or fig|287.6621.peg.1673.
- Acetyl-CoA + Hexanoyl-CoA <=> CoA + 3-Oxooctanoyl-CoA in the cytosol_0. Hexanoyl-CoA:acetyl-CoA C-acyltransferase (EC 2.3.1.16), encoded by fig|287.6621.peg.1174 or fig|287.6621.peg.2141 or fig|287.6621.peg.3843 or fig|287.6621.peg.2484 or fig|287.6621.peg.1673 or fig|287.6621.peg.5601 or fig|287.6621.peg.2812.
- NAD + (S)-Hydroxyoctanoyl-CoA <=> NADH + H+ + 3-Oxooctanoyl-CoA in the cytosol_0. (S)-Hydroxyoctanoyl-CoA:NAD+ oxidoreductase (EC 1.1.1.211, 1.1.1.35), encoded by (unknown gene and (fig|287.6621.peg.6041 or fig|287.6621.peg.2140 or fig|287.6621.peg.3842 or fig|287.6621.peg.3954 or fig|287.6621.peg.2811)) or (fig|287.6621.peg.2140 or fig|287.6621.peg.6041 or fig|287.6621.peg.3954 or fig|287.6621.peg.2811 or fig|287.6621.peg.3842).
- (S)-Hydroxydecanoyl-CoA <=> H2O + (2E)-Decenoyl-CoA in the cytosol_0. (S)-Hydroxydecanoyl-CoA hydro-lyase (EC 4.2.1.17, 4.2.1.74), encoded by fig|287.6621.peg.5117 or fig|287.6621.peg.4585 or fig|287.6621.peg.3842 or fig|287.6621.peg.2140 or fig|287.6621.peg.6041 or fig|287.6621.peg.1701 or fig|287.6621.peg.2411 or fig|287.6621.peg.2322.
- (S)-3-Hydroxydodecanoyl-CoA <=> H2O + (2E)-Dodecenoyl-CoA in the cytosol_0. (S)-3-Hydroxydodecanoyl-CoA hydro-lyase (EC 4.2.1.17, 4.2.1.74), encoded by fig|287.6621.peg.6041 or fig|287.6621.peg.2140 or fig|287.6621.peg.4585 or fig|287.6621.peg.3842 or fig|287.6621.peg.5117 or fig|287.6621.peg.2322 or fig|287.6621.peg.2411 or fig|287.6621.peg.1701.
- NAD + (S)-3-Hydroxytetradecanoyl-CoA <=> NADH + H+ + 3-Oxotetradecanoyl-CoA in the cytosol_0. (S)-3-Hydroxytetradecanoyl-CoA:NAD+ oxidoreductase (EC 1.1.1.211, 1.1.1.35), encoded by ((fig|287.6621.peg.2140 or fig|287.6621.peg.6041 or fig|287.6621.peg.3954 or fig|287.6621.peg.2811 or fig|287.6621.peg.3842) and unknown gene) or (fig|287.6621.peg.3954 or fig|287.6621.peg.2811 or fig|287.6621.peg.3842 or fig|287.6621.peg.2140 or fig|287.6621.peg.6041).
- Acetyl-CoA + Lauroyl-CoA <=> CoA + 3-Oxotetradecanoyl-CoA in the cytosol_0. Lauroyl-CoA:acetyl-CoA C-acyltransferase (EC 2.3.1.16), encoded by fig|287.6621.peg.2141 or fig|287.6621.peg.1174 or fig|287.6621.peg.2812 or fig|287.6621.peg.1673 or fig|287.6621.peg.5601 or fig|287.6621.peg.3843 or fig|287.6621.peg.2484.
- (S)-3-Hydroxyhexadecanoyl-CoA <=> H2O + (2E)-Hexadecenoyl-CoA in the cytosol_0. (S)-3-Hydroxyhexadecanoyl-CoA hydro-lyase (EC 4.2.1.17, 4.2.1.74), encoded by fig|287.6621.peg.2322 or fig|287.6621.peg.2411 or fig|287.6621.peg.1701 or fig|287.6621.peg.6041 or fig|287.6621.peg.2140 or fig|287.6621.peg.3842 or fig|287.6621.peg.4585 or fig|287.6621.peg.5117.
- NAD + (S)-Hydroxydecanoyl-CoA <=> NADH + H+ + 3-Oxodecanoyl-CoA in the cytosol_0. (S)-Hydroxydecanoyl-CoA:NAD+ oxidoreductase (EC 1.1.1.211, 1.1.1.35), encoded by (unknown gene and (fig|287.6621.peg.2140 or fig|287.6621.peg.6041 or fig|287.6621.peg.3954 or fig|287.6621.peg.2811 or fig|287.6621.peg.3842)) or (fig|287.6621.peg.2811 or fig|287.6621.peg.3954 or fig|287.6621.peg.3842 or fig|287.6621.peg.2140 or fig|287.6621.peg.6041).
- Acetyl-CoA + Octanoyl-CoA <=> CoA + 3-Oxodecanoyl-CoA in the cytosol_0. Octanoyl-CoA:acetyl-CoA C-acyltransferase (EC 2.3.1.16), encoded by fig|287.6621.peg.2812 or fig|287.6621.peg.1673 or fig|287.6621.peg.5601 or fig|287.6621.peg.2484 or fig|287.6621.peg.3843 or fig|287.6621.peg.2141 or fig|287.6621.peg.1174.
- (S)-Hydroxyoctanoyl-CoA <=> H2O + (2E)-Octenoyl-CoA in the cytosol_0. (S)-Hydroxyoctanoyl-CoA hydro-lyase (EC 4.2.1.17, 4.2.1.74), encoded by fig|287.6621.peg.2322 or fig|287.6621.peg.1701 or fig|287.6621.peg.2411 or fig|287.6621.peg.2140 or fig|287.6621.peg.6041 or fig|287.6621.peg.5117 or fig|287.6621.peg.3842 or fig|287.6621.peg.4585.
- Acetyl-CoA + Decanoyl-CoA <=> CoA + 3-Oxododecanoyl-CoA in the cytosol_0. Decanoyl-CoA:acetyl-CoA C-acyltransferase (EC 2.3.1.16), encoded by fig|287.6621.peg.1174 or fig|287.6621.peg.2141 or fig|287.6621.peg.3843 or fig|287.6621.peg.2484 or fig|287.6621.peg.5601 or fig|287.6621.peg.1673 or fig|287.6621.peg.2812.
- NAD + (S)-3-Hydroxydodecanoyl-CoA <=> NADH + H+ + 3-Oxododecanoyl-CoA in the cytosol_0. (S)-3-Hydroxydodecanoyl-CoA:NAD+ oxidoreductase (EC 1.1.1.211, 1.1.1.35), encoded by (unknown gene and (fig|287.6621.peg.2811 or fig|287.6621.peg.3954 or fig|287.6621.peg.3842 or fig|287.6621.peg.2140 or fig|287.6621.peg.6041)) or (fig|287.6621.peg.2811 or fig|287.6621.peg.3954 or fig|287.6621.peg.3842 or fig|287.6621.peg.2140 or fig|287.6621.peg.6041).
- NAD + (S)-3-Hydroxyacyl-CoA <=> NADH + H+ + 3-Oxoacyl-CoA in the cytosol_0. (3S)-3-Hydroxyacyl-CoA:NAD+ oxidoreductase (EC 1.1.1.-, 1.1.1.211, 1.1.1.35), encoded by fig|287.6621.peg.2140 or fig|287.6621.peg.6041 or fig|287.6621.peg.3954 or fig|287.6621.peg.2811 or fig|287.6621.peg.3842.
- NAD + (S)-Hydroxyhexanoyl-CoA <=> NADH + H+ + 3-Oxohexanoyl-CoA in the cytosol_0. (S)-Hydroxyhexanoyl-CoA:NAD+ oxidoreductase (EC 1.1.1.211, 1.1.1.35), encoded by (unknown gene and (fig|287.6621.peg.6041 or fig|287.6621.peg.2140 or fig|287.6621.peg.3842 or fig|287.6621.peg.2811 or fig|287.6621.peg.3954)) or (fig|287.6621.peg.6041 or fig|287.6621.peg.2140 or fig|287.6621.peg.3842 or fig|287.6621.peg.3954 or fig|287.6621.peg.2811).
- Acetyl-CoA + Butyryl-CoA <=> CoA + 3-Oxohexanoyl-CoA in the cytosol_0. butanoyl CoA acetyl CoA C butanoyltransferase (EC 2.3.1.16, 2.3.1.9), encoded by (fig|287.6621.peg.2141 or fig|287.6621.peg.1174 or fig|287.6621.peg.1673 or fig|287.6621.peg.5601 or fig|287.6621.peg.2812 or fig|287.6621.peg.3843 or fig|287.6621.peg.2484) or (fig|287.6621.peg.3482 or fig|287.6621.peg.2812 or fig|287.6621.peg.1673 or fig|287.6621.peg.3843 or fig|287.6621.peg.2484 or fig|287.6621.peg.1551 or fig|287.6621.peg.1174).
- (S)-3-Hydroxytetradecanoyl-CoA <=> H2O + (2E)-Tetradecenoyl-CoA in the cytosol_0. (S)-3-Hydroxytetradecanoyl-CoA hydro-lyase (EC 4.2.1.17, 4.2.1.74), encoded by fig|287.6621.peg.2140 or fig|287.6621.peg.6041 or fig|287.6621.peg.5117 or fig|287.6621.peg.3842 or fig|287.6621.peg.4585 or fig|287.6621.peg.2322 or fig|287.6621.peg.1701 or fig|287.6621.peg.2411.
- (S)-Hydroxyhexanoyl-CoA => (2E)-Hexenoyl-CoA + H2O in the cytosol_0. (S)-Hydroxyhexanoyl-CoA hydro-lyase (EC 4.2.1.-, 4.2.1.17, 4.2.1.74), encoded by unknown gene.

Subsystem: Fatty acid elongation